One subsystem of EMBL GEMs Oscillatoria nigro viridis PCC 7112, a genome-scale metabolic model of Oscillatoria nigro viridis PCC 7112: 3 reactions and 4 genes.
The model file names no subsystems; reactions are grouped by the subsystem or pathway that their identifiers have in BiGG, VMH, KEGG or MetaCyc, so a group may be only a fragment of its pathway.

1. ACP1 FMN, EC 3.1.3.2
   FMN + H2O → Phosphate + Riboflavin  (cytosol)
   Genes: WP_015177076.1

2. GTP cyclohydrolase II
   GTP + 3 H2O → Formate + 2 H+ + Diphosphate + 2 5 Diamino 6 hydroxy 4 5 phosphoribosylamino pyrimidine  (cytosol)
   Genes: WP_015179087.1 or WP_015179407.1

3. Diaminohydroxyphosphoribosylaminopyrimidine deaminase
   H+ + H2O + 2 5 Diamino 6 hydroxy 4 5 phosphoribosylamino pyrimidine → 5-Amino-6-(5'-phosphoribosylamino)uracil + Ammonium  (cytosol)
   Genes: WP_015175587.1

Genes: WP_015177076.1, WP_015175587.1, WP_015179087.1, WP_015179407.1

Subsystem: Riboflavin metabolism